AGORA2 Escherichia coli KTE6: Vitamin A metabolism
Organism: Escherichia coli KTE6
4 reactions and 17 genes.

reaction | equation | compartment | EC | gene rule | PMID
Retinol Dehydrogenase (All-Trans) | NAD+ + All-trans-Retinol <-> H+ + NADH + All-trans-Retinal | cytosol | 1.1.1.1, 1.1.1.105 | WP_001531240.1 or WCG_RS05965 or WP_001058802.1 or WCG_RS14555 or WCG_RS18415 or WP_000645210.1 or WCG_RS06775 or WCG_RS16660 or WCG_RS10635 or WP_000234742.1 or WP_000646085.1 or WCG_RS12180 or WP_000737372.1 | -
Retinol Isomerase (11-Cis) | All-trans-Retinol <-> 11-cis-retinol | cytosol | 5.2.1.7 | WP_001216325.1 | -
Long-Chain-Alcohol O-Fatty-Acyltransferase | Palmitoyl-CoA (n-C16:0CoA) + 11-cis-retinol <-> 11-Cis-Retinyl-Palmitate + CoA | cytosol | 2.3.1.75, 2.3.1.76, 2.3.1.135 | WCG_RS01515 or WP_000584522.1 or WP_000086709.1 | -
Acyl-CoA:retinol O-acyltransferase | Acyl coenzyme A + All-trans-Retinol <-> Retinyl Ester + CoA + H+ | cytosol | - | WP_000086709.1 or WP_000584522.1 or WCG_RS01515 | -

Genes: WCG_RS01515, WP_000584522.1, WP_000086709.1, WP_001531240.1, WCG_RS05965, WP_001058802.1, WCG_RS14555, WCG_RS18415, WP_000645210.1, WCG_RS06775, WCG_RS16660, WCG_RS10635, WP_000234742.1, WP_000646085.1, WCG_RS12180, WP_000737372.1, WP_001216325.1